Unassigned in Helicobacter pylori Cuz20
Subsystem of AGORA2 Helicobacter pylori Cuz20, a genome-scale metabolic model of Helicobacter pylori Cuz20, version 2.01. It holds 4 reactions and 3 genes.
Reactions are grouped by the subsystem they have in other AGORA2 strains.

1. Propanoate:CoA ligase (AMP-forming) irreversible
   ATP + H+ + Propionate → Propinol adenylate + Diphosphate  (cytoplasm)
   Genes: WP_001190264.1 or HPCU_RS02280

2. Propinol Adenylate:Coa Ligase (AMP-Forming) Ec:6.2.1.17 Ec:6.2.1.1
   Propinol adenylate + CoA ⇌ AMP + H+ + Propanoyl-CoA  (cytoplasm)
   Genes: HPCU_RS02280 or WP_001190264.1
   MetaNetX MNXR5630

3. Isocitrate:NADP+ Oxidoreductase (Decarboxylating) Ec:1.1.1.42
   Isocitrate + NADP+ ⇌ oxalatosuccinate(3-) + H+ + NADPH  (cytoplasm)
   Genes: HPCU_RS00135
   KEGG R01899; MetaNetX MNXR105340

4. Oxalosuccinate:NADP+ Oxidoreductase (Decarboxylating) Ec:1.1.1.42
   oxalatosuccinate(3-) + H+ → 2-Oxoglutarate + CO2  (cytoplasm)
   Genes: HPCU_RS00135
   KEGG R00268; MetaNetX MNXR105305

Genes: HPCU_RS00135, HPCU_RS02280, WP_001190264.1